One subsystem of blankName (saracardoso/Metabolic_Models), a genome-scale metabolic model of Homo sapiens: 122 reactions and 98 genes.

1. MAR06992, EC 1.14.14.1
   benzo[a]pyrene + H+ + NADPH + O2 => benzo[a]pyrene-9,10-oxide + H2O + NADP+  (cytosol)
   Genes: CYP3A43 or CYP3A5 or CYP2C18 or CYP1B1 or CYP2C9 or CYP2C8 or CYP1A1 or CYP3A4 or CYP3A7 or CYP2C19 or CYP3A7-CYP3A51P Closed in the default model.

2. MAR06997
   benzo[a]pyrene-9,10-oxide => 9-hydroxybenzo[a]pyrene  (cytosol) Closed in the default model.

3. MAR07000, EC 1.14.14.1
   9-hydroxybenzo[a]pyrene + H+ + NADPH + O2 => 9-hydroxybenzo[a]pyrene-4,5-oxide + H2O + NADP+  (cytosol)
   Genes: CYP3A43 or CYP3A5 or CYP2C18 or CYP1B1 or CYP2C9 or CYP2C8 or CYP1A1 or CYP3A4 or CYP3A7 or CYP2C19 or CYP3A7-CYP3A51P Closed in the default model.

4. MAR06993, EC 1.14.14.1
   benzo[a]pyrene + H+ + NADPH + O2 => benzo[a]pyrene-7,8-oxide + H2O + NADP+  (cytosol)
   Genes: CYP3A43 or CYP3A5 or CYP2C18 or CYP1B1 or CYP2C9 or CYP2C8 or CYP1A1 or CYP3A4 or CYP3A7 or CYP2C19 or CYP3A7-CYP3A51P Closed in the default model.

5. MAR06996, EC 3.3.2.9
   benzo[a]pyrene-7,8-oxide + H2O => benzo[a]pyrene-7,8-diol  (cytosol)
   Genes: EPHX1 Closed in the default model.

6. MAR06998, EC 2.5.1.18
   benzo[a]pyrene-7,8-diol + GSH + H+ => 7,8-dihydro-7-hydroxy-8-S-glutathionyl-benzo[a]pyrene + H2O  (cytosol)
   Genes: MGST1 or GSTO2 or GSTP1 or MGST2 or GSTT2 or GSTM1 or GSTM5 or GSTM3 or MGST3 or GSTO1 or GSTM4 or GSTA4 or GSTA3 or GSTA5 or GSTK1 or GSTM2 or GSTA1 or GSTA2 Closed in the default model.

7. MAR06999, EC 1.14.14.1
   benzo[a]pyrene-7,8-diol + H+ + NADPH + O2 => benzo[a]pyrene-7,8-dihydrodiol-9,10-oxide + H2O + NADP+  (cytosol)
   Genes: CYP3A43 or CYP3A5 or CYP2C18 or CYP1B1 or CYP2C9 or CYP2C8 or CYP1A1 or CYP3A4 or CYP3A7 or CYP2C19 or CYP3A7-CYP3A51P Closed in the default model.

8. MAR06994, EC 1.14.14.1
   benzo[a]pyrene + H+ + NADPH + O2 => benzo[a]pyrene-4,5-oxide + H2O + NADP+  (cytosol)
   Genes: CYP3A43 or CYP3A5 or CYP2C18 or CYP1B1 or CYP2C9 or CYP2C8 or CYP1A1 or CYP3A4 or CYP3A7 or CYP2C19 or CYP3A7-CYP3A51P Closed in the default model.

9. MAR06995, EC 2.5.1.18
   4,5-dihydro-4-hydroxy-5-S-glutathionyl-benzo[a]pyrene => benzo[a]pyrene-4,5-oxide + GSH + H+  (cytosol)
   Genes: MGST1 or GSTO2 or GSTP1 or MGST2 or GSTT2 or GSTM1 or GSTM5 or GSTM3 or MGST3 or GSTO1 or GSTM4 or GSTA4 or GSTA3 or GSTA5 or GSTK1 or GSTM2 or GSTA1 or GSTA2 Closed in the default model.

10. MAR07003, EC 2.5.1.18
   (1R,2S)-naphthalene 1,2-oxide + GSH => (1R)-hydroxy-(2R)-glutathionyl-1,2-dihydronaphthalene + H+  (cytosol)
   Genes: MGST1 or GSTO2 or GSTP1 or MGST2 or GSTT2 or GSTM1 or GSTM5 or GSTM3 or MGST3 or GSTO1 or GSTM4 or GSTA4 or GSTA3 or GSTA5 or GSTK1 or GSTM2 or GSTA1 or GSTA2 Closed in the default model.

11. MAR07013, EC 2.5.1.18
   (1S,2R)-naphthalene 1,2-oxide + GSH => (1S)-hydroxy-(2S)-glutathionyl-1,2-dihydronaphthalene + H+  (cytosol)
   Genes: MGST1 or GSTO2 or GSTP1 or MGST2 or GSTT2 or GSTM1 or GSTM5 or GSTM3 or MGST3 or GSTO1 or GSTM4 or GSTA4 or GSTA3 or GSTA5 or GSTK1 or GSTM2 or GSTA1 or GSTA2 Closed in the default model.

12. MAR07022, EC 2.5.1.18
   aflatoxin B1-exo-8,9-epoxide + GSH + H+ => aflatoxin B1-exo-8,9-epoxide-GSH  (cytosol)
   Genes: MGST1 or GSTO2 or GSTP1 or MGST2 or GSTT2 or GSTM1 or GSTM5 or GSTM3 or MGST3 or GSTO1 or GSTM4 or GSTA4 or GSTA3 or GSTA5 or GSTK1 or GSTM2 or GSTA1 or GSTA2 Closed in the default model.

13. MAR07029, EC 2.5.1.18
   GSH + trichloroethene => hydrochloride + S-(1,2-dichlorovinyl)glutathione  (cytosol)
   Genes: MGST1 or GSTO2 or GSTP1 or MGST2 or GSTT2 or GSTM1 or GSTM5 or GSTM3 or MGST3 or GSTO1 or GSTM4 or GSTA4 or GSTA3 or GSTA5 or GSTK1 or GSTM2 or GSTA1 or GSTA2 Closed in the default model.

14. MAR07041, EC 2.5.1.18
   bromobenzene-3,4-oxide + GSH + H+ => 3,4-dihydro-3-hydroxy-4-S-glutathionyl bromobenzene  (cytosol)
   Genes: MGST1 or GSTO2 or GSTP1 or MGST2 or GSTT2 or GSTM1 or GSTM5 or GSTM3 or MGST3 or GSTO1 or GSTM4 or GSTA4 or GSTA3 or GSTA5 or GSTK1 or GSTM2 or GSTA1 or GSTA2 Closed in the default model.

15. MAR07050, EC 2.5.1.18
   bromobenzene-2,3-oxide + GSH + H+ => 2,3-dihydro-2-S-glutathionyl-3-hydroxy bromobenzene  (cytosol)
   Genes: MGST1 or GSTO2 or GSTP1 or MGST2 or GSTT2 or GSTM1 or GSTM5 or GSTM3 or MGST3 or GSTO1 or GSTM4 or GSTA4 or GSTA3 or GSTA5 or GSTK1 or GSTM2 or GSTA1 or GSTA2 Closed in the default model.

16. MAR07079, EC 2.5.1.18
   1-nitronaphthalene-5,6-oxide + GSH + H+ => 1-nitro-5-hydroxy-6-glutathionyl-5,6-dihydronaphthalene  (cytosol)
   Genes: MGST1 or GSTO2 or GSTP1 or MGST2 or GSTT2 or GSTM1 or GSTM5 or GSTM3 or MGST3 or GSTO1 or GSTM4 or GSTA4 or GSTA3 or GSTA5 or GSTK1 or GSTM2 or GSTA1 or GSTA2 Closed in the default model.

17. MAR07080, EC 2.5.1.18
   1-nitronaphthalene-5,6-oxide + GSH + H+ => 1-nitro-5-glutathionyl-6-hydroxy-5,6-dihydronaphthalene  (cytosol)
   Genes: MGST1 or GSTO2 or GSTP1 or MGST2 or GSTT2 or GSTM1 or GSTM5 or GSTM3 or MGST3 or GSTO1 or GSTM4 or GSTA4 or GSTA3 or GSTA5 or GSTK1 or GSTM2 or GSTA1 or GSTA2 Closed in the default model.

18. MAR07083, EC 2.5.1.18
   1-nitronaphthalene-7,8-oxide + GSH + H+ => 1-nitro-7-hydroxy-8-glutathionyl-7,8-dihydronaphthalene  (cytosol)
   Genes: MGST1 or GSTO2 or GSTP1 or MGST2 or GSTT2 or GSTM1 or GSTM5 or GSTM3 or MGST3 or GSTO1 or GSTM4 or GSTA4 or GSTA3 or GSTA5 or GSTK1 or GSTM2 or GSTA1 or GSTA2 Closed in the default model.

19. MAR07084, EC 2.5.1.18
   1-nitronaphthalene-7,8-oxide + GSH + H+ => 1-nitro-7-glutathionyl-8-hydroxy-7,8-dihydronaphthalene  (cytosol)
   Genes: MGST1 or GSTO2 or GSTP1 or MGST2 or GSTT2 or GSTM1 or GSTM5 or GSTM3 or MGST3 or GSTO1 or GSTM4 or GSTA4 or GSTA3 or GSTA5 or GSTK1 or GSTM2 or GSTA1 or GSTA2 Closed in the default model.

20. MAR07089, EC 2.5.1.18
   2,2-dichloroacetaldehyde + GSH + H+ => S-(2,2-dichloro-1-hydroxy)ethyl glutathione  (cytosol)
   Genes: MGST1 or GSTO2 or GSTP1 or MGST2 or GSTT2 or GSTM1 or GSTM5 or GSTM3 or MGST3 or GSTO1 or GSTM4 or GSTA4 or GSTA3 or GSTA5 or GSTK1 or GSTM2 or GSTA1 or GSTA2 Closed in the default model.

21. MAR07100, EC 2.5.1.18
   2-bromoacetaldehyde + GSH => 2 H+ + hydrobromic acid + S-(formylmethyl)glutathione  (cytosol)
   Genes: MGST1 or GSTO2 or GSTP1 or MGST2 or GSTT2 or GSTM1 or GSTM5 or GSTM3 or MGST3 or GSTO1 or GSTM4 or GSTA4 or GSTA3 or GSTA5 or GSTK1 or GSTM2 or GSTA1 or GSTA2 Closed in the default model.

22. MAR07106
   3 H+ + S-(formylmethyl)glutathione => S-(2-hydroxyethyl)glutathione  (cytosol) Closed in the default model.

23. MAR07103
   1,2-dibromoethane + GSH => glutathione episulfonium ion + 2 H+ + 2 hydrobromic acid  (cytosol)
   Genes: MGST1 or GSTO2 or GSTP1 or MGST2 or GSTT2 or GSTT2B or GSTM1 or GSTM5 or GSTM3 or MGST3 or GSTO1 or GSTM4 or GSTA4 or GSTA3 or GSTA5 or GSTK1 or GSTM2 or GSTA1 or GSTA2 Closed in the default model.

24. MAR07104
   glutathione episulfonium ion + H2O => S-(2-hydroxyethyl)glutathione  (cytosol) Closed in the default model.

25. MAR07001, EC 1.14.14.1
   H+ + NADPH + naphthalene + O2 => (1R,2S)-naphthalene 1,2-oxide + H2O + NADP+  (cytosol)
   Genes: CYP3A43 or CYP3A5 or CYP2C18 or CYP1B1 or CYP2C9 or CYP2C8 or CYP1A1 or CYP3A4 or CYP3A7 or CYP2C19 or CYP3A7-CYP3A51P Closed in the default model.

26. MAR07004, EC 3.3.2.9
   (1R,2S)-naphthalene 1,2-oxide + H2O => 1,2-dihydronaphthalene-1,2-diol  (cytosol)
   Genes: EPHX1 Closed in the default model.

27. MAR07005, EC 1.3.1.20
   1,2-dihydronaphthalene-1,2-diol + NADP+ => H+ + NADPH + naphthalene-1,2-diol  (cytosol)
   Genes: DHDH or AKR1C2 or AKR1C1 or AKR1C3 or AKR1C4 Closed in the default model.

28. MAR07006
   naphthalene-1,2-diol => 1,2-naphthoquinone + 2 H+  (cytosol) Closed in the default model.

29. MAR07007
   1,2-dihydronaphthalene-1,2-diol + H+ + NADPH + O2 => 1,2-dihydroxy-3,4-epoxy-1,2,3,4-tetrahydronaphthalene + H2O + NADP+  (cytosol) Closed in the default model.

30. MAR07008
   (1R,2S)-naphthalene 1,2-oxide => 1-naphthol  (cytosol) Closed in the default model.

31. MAR07009
   1-naphthol + H+ + NADPH + O2 => 1,4-dihydroxynaphthalene + H2O + NADP+  (cytosol) Closed in the default model.

32. MAR07010
   1,4-dihydroxynaphthalene => 1,4-naphthoquinone + 2 H+  (cytosol) Closed in the default model.

33. MAR07011
   (1R,2S)-naphthalene 1,2-oxide => 2-naphthol  (cytosol) Closed in the default model.

34. MAR07012
   2-naphthol + H+ + NADPH + O2 => H2O + NADP+ + naphthalene-1,2-diol  (cytosol) Closed in the default model.

35. MAR07002, EC 1.14.14.1
   H+ + NADPH + naphthalene + O2 => (1S,2R)-naphthalene 1,2-oxide + H2O + NADP+  (cytosol)
   Genes: CYP3A43 or CYP3A5 or CYP2C18 or CYP1B1 or CYP2C9 or CYP2C8 or CYP1A1 or CYP3A4 or CYP3A7 or CYP2C19 or CYP3A7-CYP3A51P Closed in the default model.

36. MAR07014, EC 3.3.2.9
   (1S,2R)-naphthalene 1,2-oxide + H2O => 1,2-dihydronaphthalene-1,2-diol  (cytosol)
   Genes: EPHX1 Closed in the default model.

37. MAR07015
   (1S,2R)-naphthalene 1,2-oxide => 1-naphthol  (cytosol) Closed in the default model.

38. MAR07016
   (1S,2R)-naphthalene 1,2-oxide => 2-naphthol  (cytosol) Closed in the default model.

39. MAR07017, EC 1.14.14.1
   aflatoxin B1 + H+ + NADPH + O2 => aflatoxin Q1 + H2O + NADP+  (cytosol)
   Genes: CYP3A43 or CYP3A5 or CYP2C18 or CYP1B1 or CYP2C9 or CYP2C8 or CYP1A1 or CYP3A4 or CYP3A7 or CYP2C19 Closed in the default model.

40. MAR07018, EC 1.14.14.1
   aflatoxin B1 + H+ + NADPH + O2 => aflatoxin M1 + H2O + NADP+  (cytosol)
   Genes: CYP1A2 Closed in the default model.

41. MAR07019, EC 1.14.14.1
   aflatoxin M1 + H+ + NADPH + O2 => aflatoxin M1-8,9-epoxide + H2O + NADP+  (cytosol)
   Genes: CYP3A43 or CYP3A5 or CYP2C18 or CYP1B1 or CYP2C9 or CYP2C8 or CYP1A1 or CYP3A4 or CYP3A7 or CYP2C19 Closed in the default model.

42. MAR07020, EC 1.14.14.1
   aflatoxin B1 + H+ + NADPH + O2 => aflatoxin B1-endo-8,9-epoxide + H2O + NADP+  (cytosol)
   Genes: CYP1A2 Closed in the default model.

43. MAR07021, EC 1.14.14.1
   aflatoxin B1 + H+ + NADPH + O2 => aflatoxin B1-exo-8,9-epoxide + H2O + NADP+  (cytosol)
   Genes: CYP3A43 or CYP3A5 or CYP2C18 or CYP1B1 or CYP2C9 or CYP2C8 or CYP1A1 or CYP3A4 or CYP3A7 or CYP2C19 or CYP3A7-CYP3A51P Closed in the default model.

44. MAR07023, EC 3.3.2.9
   aflatoxin B1-exo-8,9-epoxide + H2O => aflatoxin B1 diol  (cytosol)
   Genes: EPHX1 Closed in the default model.

45. MAR07024
   aflatoxin B1 diol => aflatoxin B1 dialdehyde + H+  (cytosol) Closed in the default model.

46. MAR07025, EC 1.1.1.11
   aflatoxin B1 dialdehyde + 2 H+ => 1,2,3,4-tetrahydro-alpha,7-dihydroxy-beta-(hydroxymethyl)-9-methoxy-3,4-dioxocyclopenta[c][1]benzopyran-6-propanal  (cytosol)
   Genes: AKR7A2 or AKR7A3 Closed in the default model.

47. MAR07026, EC 1.1.1.11
   1,2,3,4-tetrahydro-alpha,7-dihydroxy-beta-(hydroxymethyl)-9-methoxy-3,4-dioxocyclopenta[c][1]benzopyran-6-propanal + 3 H+ => 6-[2,3-dihydroxy-1-(hydroxymethyl)propyl]-1,2-dihydro-7-hydroxy-9-methoxy-cyclopenta[c][1]benzopyran-3,4-dione  (cytosol)
   Genes: AKR7A2 or AKR7A3 Closed in the default model.

48. MAR07027, EC 1.1.1.11
   aflatoxin B1 dialdehyde + 2 H+ => alpha-(1,2-dihydroxyethyl)-1,2,3,4-tetrahydro-7-hydroxy-9-methoxy-3,4-dioxocyclopenta[c][1]benzopyran-6-acetaldehyde  (cytosol)
   Genes: AKR7A2 or AKR7A3 Closed in the default model.

49. MAR07028, EC 1.1.1.11
   alpha-(1,2-dihydroxyethyl)-1,2,3,4-tetrahydro-7-hydroxy-9-methoxy-3,4-dioxocyclopenta[c][1]benzopyran-6-acetaldehyde + 3 H+ => 6-[2,3-dihydroxy-1-(hydroxymethyl)propyl]-1,2-dihydro-7-hydroxy-9-methoxy-cyclopenta[c][1]benzopyran-3,4-dione  (cytosol)
   Genes: AKR7A2 or AKR7A3 Closed in the default model.

50. MAR07030, EC 1.14.14.1
   H+ + NADPH + O2 + trichloroethene => H2O + NADP+ + TAG epoxide  (cytosol)
   Genes: CYP3A43 or CYP3A5 or CYP2C18 or CYP1B1 or CYP2C9 or CYP2C8 or CYP1A1 or CYP3A4 or CYP3A7 or CYP2C19 or CYP3A7-CYP3A51P Closed in the default model.

51. MAR07031
   TAG epoxide => dichloroacetyl chloride  (cytosol) Closed in the default model.

52. MAR07032
   dichloroacetyl chloride + 2 NADPH + O2 => chloride + dichloroacetate + H2O + 2 NADP+  (cytosol) Closed in the default model.

53. MAR07033, EC 1.14.14.1
   H+ + NADPH + O2 + trichloroethene => chloral + H2O + NADP+  (cytosol)
   Genes: CYP3A43 or CYP3A5 or CYP2C18 or CYP1B1 or CYP2C9 or CYP2C8 or CYP1A1 or CYP3A4 or CYP3A7 or CYP2C19 or CYP3A7-CYP3A51P Closed in the default model.

54. MAR07034
   chloral + H2O => chloral hydrate  (cytosol) Closed in the default model.

55. MAR07035, EC 1.2.1.5
   chloral hydrate + NAD+ => 2 H+ + NADH + trichloroacetate  (cytosol)
   Genes: ALDH3B1 or ALDH3A1 or ALDH3B2 or ALDH1A3 Closed in the default model.

56. MAR07037
   NADPH + trichloroacetate => chloride + dichloroacetate + NADP+  (cytosol) Closed in the default model.

57. MAR07038, EC 1.1.1.1
   chloral hydrate + H+ + NADH => H2O + NAD+ + trichloroethanol  (cytosol)
   Genes: ADHFE1 or ADH6 or ADH1A or ADH7 or ADH1B or ADH5 or ADH4 or ADH1C Closed in the default model.

58. MAR07036, EC 1.14.14.1
   H+ + 2 NADPH + 2 O2 + trichloroethanol => 3 H2O + 2 NADP+ + trichloroacetate  (cytosol)
   Genes: CYP3A43 or CYP3A5 or CYP2C18 or CYP1B1 or CYP2C9 or CYP2C8 or CYP1A1 or CYP3A4 or CYP3A7 or CYP2C19 or CYP3A7-CYP3A51P Closed in the default model.

59. MAR07039, EC 2.4.1.17
   trichloroethanol + UDP-glucuronate => H+ + trichloroethanol glucuronide + UDP  (cytosol)
   Genes: UGT2B10 or UGT2A3 or UGT2B28 or UGT3A1 or UGT2B4 or UGT1A6 or UGT3A2 or UGT2B7 or UGT2A1 or UGT2B15 or UGT2B17 or UGT2B11 or UGT1A5 or UGT1A9 or UGT1A1 or UGT1A8 or UGT1A10 or UGT1A3 or UGT1A7 or UGT1A4 Closed in the default model.

60. MAR07040, EC 1.14.14.1
   bromobenzene + H+ + NADPH + O2 => bromobenzene-3,4-oxide + H2O + NADP+  (cytosol)
   Genes: CYP3A43 or CYP3A5 or CYP2C18 or CYP1B1 or CYP2C9 or CYP2C8 or CYP1A1 or CYP3A4 or CYP3A7 or CYP2C19 or CYP3A7-CYP3A51P Closed in the default model.

61. MAR07042, EC 3.3.2.9
   bromobenzene-3,4-oxide + H2O => bromobenzene-3,4-dihydrodiol  (cytosol)
   Genes: EPHX1 Closed in the default model.

62. MAR07047
   bromobenzene-3,4-dihydrodiol => 4-bromocatechol + 2 H+  (cytosol) Closed in the default model.

63. MAR07046
   4-bromocatechol => 4-bromo-3,5-cyclohexadiene-1,2-dione + 2 H+  (cytosol) Closed in the default model.

64. MAR07043
   bromobenzene-3,4-oxide => 4-bromophenol  (cytosol) Closed in the default model.

65. MAR07044, EC 1.14.14.1
   4-bromophenol + H+ + NADPH + O2 => 4-bromophenol-2,3-epoxide + H2O + NADP+  (cytosol)
   Genes: CYP2E1 Closed in the default model.

66. MAR07045
   4-bromophenol-2,3-epoxide => 4-bromocatechol  (cytosol) Closed in the default model.

67. MAR07048, EC 1.14.14.1
   bromobenzene + H+ + NADPH + O2 => bromobenzene-2,3-oxide + H2O + NADP+  (cytosol)
   Genes: CYP3A43 or CYP3A5 or CYP2C18 or CYP1B1 or CYP2C9 or CYP2C8 or CYP1A1 or CYP3A4 or CYP3A7 or CYP2C19 or CYP3A7-CYP3A51P Closed in the default model.

68. MAR07049
   2-bromophenol => bromobenzene-2,3-oxide  (cytosol) Closed in the default model.

69. MAR07052, EC 1.14.14.1
   7,12-dimethylbenz[a]anthracene + H+ + NADPH + O2 => 1a,11b-dihydro-4,9-dimethylbenz[a]anthra[3,4-b]oxirene + H2O + NADP+  (cytosol)
   Genes: CYP1B1 Closed in the default model.

70. MAR07055, EC 3.3.2.9
   1a,11b-dihydro-4,9-dimethylbenz[a]anthra[3,4-b]oxirene + H2O => trans-3,4-dihydro-3,4-dihydroxy-7,12-dimethylbenz[a]anthracene  (cytosol)
   Genes: EPHX1 Closed in the default model.

71. MAR07056, EC 1.14.14.1
   H+ + NADPH + O2 + trans-3,4-dihydro-3,4-dihydroxy-7,12-dimethylbenz[a]anthracene => (1aalpha,2beta,3alpha,11calpha)-1a,2,3,11c-tetrahydro-6,11-dimethylbenzo[6,7]phenanthro[3,4-b]oxirene-2,3-diol + H2O + NADP+  (cytosol)
   Genes: CYP3A43 or CYP3A5 or CYP2C18 or CYP1B1 or CYP2C9 or CYP2C8 or CYP1A1 or CYP3A4 or CYP3A7 or CYP2C19 or CYP3A7-CYP3A51P Closed in the default model.

72. MAR07053, EC 1.14.14.1
   7,12-dimethylbenz[a]anthracene + H+ + NADPH + O2 => 7-hydroxymethyl-12-methylbenz[a]anthracene + H2O + NADP+  (cytosol)
   Genes: CYP3A43 or CYP3A5 or CYP2C18 or CYP1B1 or CYP2C9 or CYP2C8 or CYP1A1 or CYP3A4 or CYP3A7 or CYP2C19 Closed in the default model.

73. MAR07057, EC 2.8.2.14
   7-hydroxymethyl-12-methylbenz[a]anthracene + PAPS => 7-hydroxymethyl-12-methylbenz[a]anthracene sulfate + PAP  (cytosol)
   Genes: SULT2A1 Closed in the default model.

74. MAR07054, EC 1.14.14.1
   7,12-dimethylbenz[a]anthracene + H+ + NADPH + O2 => 7,12-dimethylbenz[a]anthracene 5,6-oxide + H2O + NADP+  (cytosol)
   Genes: CYP3A43 or CYP3A5 or CYP2C18 or CYP1B1 or CYP2C9 or CYP2C8 or CYP1A1 or CYP3A4 or CYP3A7 or CYP2C19 or CYP3A7-CYP3A51P Closed in the default model.

75. MAR07058, EC 3.3.2.9
   7,12-dimethylbenz[a]anthracene 5,6-oxide + H2O => trans-5,6-dihydro-5,6-dihydroxy-7,12-dimethylbenz[a]anthracene  (cytosol)
   Genes: EPHX1 Closed in the default model.

76. MAR07059, EC 1.1.1.146, 1.1.1.184, 1.3.1.20
   4-(n-nitrosomethylamino)-1-(3-pyridyl)-1-butanone + H+ + NADPH => 4-(methylnitrosamino)-1-(3-pyridyl)-1-butanol + NADP+  (cytosol)
   Genes: DHDH or HSD11B1 or AKR1C2 or CBR1 or CBR3 or AKR1C1 or AKR1C3 or AKR1C4 Closed in the default model.

77. MAR07063
   4-(methylnitrosamino)-1-(3-pyridyl)-1-butanol + H+ + NADPH + O2 => 1-(methylnitrosoamino)-4-(3-pyridinyl)-1,4-butanediol + H2O + NADP+  (cytosol)
   Genes: CYP2A13 Closed in the default model.

78. MAR07073
   1-(methylnitrosoamino)-4-(3-pyridinyl)-1,4-butanediol => 5-(3-pyridyl)-2-hydroxytetrahydrofuran + N-nitrosomethanamine  (cytosol) Closed in the default model.

79. MAR07074
   5-(3-pyridyl)-2-hydroxytetrahydrofuran + NADPH + O2 => gamma-hydroxy-3-pyridinebutanoate + H2O + NADP+  (cytosol) Closed in the default model.

80. MAR07064
   4-(methylnitrosamino)-1-(3-pyridyl)-1-butanol + H+ + NADPH + O2 => alpha-[3-[(hydroxymethyl)nitrosoamino]propyl]-3-pyridinemethanol + H2O + NADP+  (cytosol)
   Genes: CYP2A13 Closed in the default model.

81. MAR07077
   alpha-[3-[(hydroxymethyl)nitrosoamino]propyl]-3-pyridinemethanol => alpha-[3-(nitrosoamino)propyl]-3-pyridinemethanol + formaldehyde  (cytosol) Closed in the default model.

82. MAR07075
   alpha-[3-(nitrosoamino)propyl]-3-pyridinemethanol => 1-(3-pyridinyl)-1,4-butanediol + nitrogen  (cytosol) Closed in the default model.

83. MAR07076
   1-(3-pyridinyl)-1,4-butanediol + NADPH + O2 => gamma-hydroxy-3-pyridinebutanoate + 2 H+ + H2O + NADP+  (cytosol) Closed in the default model.

84. MAR07065, EC 2.4.1.17
   4-(methylnitrosamino)-1-(3-pyridyl)-1-butanol + UDP-glucuronate => 4-(methylnitrosamino)-1-(3-pyridyl)-1-butanol glucuronide + UDP  (cytosol)
   Genes: UGT2B10 or UGT2A3 or UGT2B28 or UGT3A1 or UGT2B4 or UGT1A6 or UGT3A2 or UGT2B7 or UGT2A1 or UGT2B15 or UGT2B17 or UGT2B11 or UGT1A5 or UGT1A9 or UGT1A1 or UGT1A8 or UGT1A10 or UGT1A3 or UGT1A7 or UGT1A4 Closed in the default model.

85. MAR07066, EC 2.4.1.17
   4-(methylnitrosamino)-1-(3-pyridyl)-1-butanol + UDP-glucuronate => NNAL-N-glucuronide + UDP  (cytosol)
   Genes: UGT2B10 or UGT2A3 or UGT2B28 or UGT3A1 or UGT2B4 or UGT1A6 or UGT3A2 or UGT2B7 or UGT2A1 or UGT2B15 or UGT2B17 or UGT2B11 or UGT1A5 or UGT1A9 or UGT1A1 or UGT1A8 or UGT1A10 or UGT1A3 or UGT1A7 or UGT1A4 Closed in the default model.

86. MAR07067
   4-(methylnitrosamino)-1-(3-pyridyl)-1-butanol + H+ + NADPH + O2 => 4-(methylnitrosamino)-1-(3-pyridyl-N-oxide)-1-butanol + H2O + NADP+  (cytosol) Closed in the default model.

87. MAR07060, EC 1.14.14.1
   4-(n-nitrosomethylamino)-1-(3-pyridyl)-1-butanone + H+ + NADPH + O2 => 4-[(hydroxymethyl)nitrosoamino]-1-(3-pyridinyl)-1-butanone + H2O + NADP+  (cytosol)
   Genes: CYP3A43 or CYP3A5 or CYP2C18 or CYP1B1 or CYP2C9 or CYP2C8 or CYP1A1 or CYP3A4 or CYP3A7 or CYP2C19 or CYP3A7-CYP3A51P Closed in the default model.

88. MAR07068
   4-[(hydroxymethyl)nitrosoamino]-1-(3-pyridinyl)-1-butanone => 4-(nitrosoamino)-1-(3-pyridinyl)-1-butanone + formaldehyde  (cytosol) Closed in the default model.

89. MAR07069
   4-(nitrosoamino)-1-(3-pyridinyl)-1-butanone => 4-hydroxy-1-(3-pyridinyl)-1-butanone + nitrogen  (cytosol) Closed in the default model.

90. MAR07070
   4-hydroxy-1-(3-pyridinyl)-1-butanone + NADPH + O2 => 3-succinoylpyridine + H+ + H2O + NADP+  (cytosol) Closed in the default model.

91. MAR07061, EC 1.14.14.1
   4-(n-nitrosomethylamino)-1-(3-pyridyl)-1-butanone + H+ + NADPH + O2 => 4-hydroxy-4-(methylnitrosoamino)-1-(3-pyridinyl)-1-butanone + H2O + NADP+  (cytosol)
   Genes: CYP2D6 or CYP2E1 or CYP2A13 or CYP2A7 or CYP2A6 Closed in the default model.

92. MAR07071
   4-hydroxy-4-(methylnitrosoamino)-1-(3-pyridinyl)-1-butanone => 4-oxo-1-(3-pyridyl)-1-butanone + N-nitrosomethanamine  (cytosol) Closed in the default model.

93. MAR07072
   4-oxo-1-(3-pyridyl)-1-butanone + H+ + NADPH + O2 => 3-succinoylpyridine + H2O + NADP+  (cytosol) Closed in the default model.

94. MAR07062
   4-(n-nitrosomethylamino)-1-(3-pyridyl)-1-butanone + H+ + NADPH + O2 => 4-(methylnitrosamino)-1-(1-oxido-3-pyridinyl)-1-butanone + H2O + NADP+  (cytosol)

95. MAR07078, EC 1.14.14.1
   1-nitronaphthalene + 2 H+ + NADPH + O2 => 1-nitronaphthalene-5,6-oxide + H2O + NADP+  (cytosol)
   Genes: CYP3A43 or CYP3A5 or CYP2C18 or CYP1B1 or CYP2C9 or CYP2C8 or CYP1A1 or CYP3A4 or CYP3A7 or CYP2C19 or CYP3A7-CYP3A51P Closed in the default model.

96. MAR07081, EC 3.3.2.9
   1-nitronaphthalene-5,6-oxide + H2O => 1-nitro-5,6-dihydroxy-dihydronaphthalene  (cytosol)
   Genes: EPHX1 Closed in the default model.

97. MAR07082, EC 1.14.14.1
   1-nitronaphthalene + 2 H+ + NADPH + O2 => 1-nitronaphthalene-7,8-oxide + H2O + NADP+  (cytosol)
   Genes: CYP3A43 or CYP3A5 or CYP2C18 or CYP1B1 or CYP2C9 or CYP2C8 or CYP1A1 or CYP3A4 or CYP3A7 or CYP2C19 or CYP3A7-CYP3A51P Closed in the default model.

98. MAR07085
   1-nitronaphthalene + 3 H+ => 1-nitrosonaphthalene + H2O  (cytosol) Closed in the default model.

99. MAR07086
   1-nitrosonaphthalene + 2 H+ => N-hydroxy-1-aminonaphthalene  (cytosol) Closed in the default model.

100. MAR07087
   2 H+ + N-hydroxy-1-aminonaphthalene => 1-naphthylamine + H2O  (cytosol) Closed in the default model.

101. MAR07088, EC 1.14.14.1
   1,1-dichloroethylene + H+ + NADPH + O2 => 2,2-dichloroacetaldehyde + H2O + NADP+  (cytosol)
   Genes: CYP3A43 or CYP3A5 or CYP2C18 or CYP1B1 or CYP2C9 or CYP2C8 or CYP1A1 or CYP3A4 or CYP3A7 or CYP2C19 or CYP3A7-CYP3A51P Closed in the default model.

102. MAR07090
   2,2-dichloroacetaldehyde + H2O => 2,2-dichloro-1,1-ethanediol  (cytosol) Closed in the default model.

103. MAR07099, EC 1.14.14.1
   1,2-dibromoethane + NADPH + O2 => 2-bromoacetaldehyde + H2O + hydrobromic acid + NADP+  (cytosol)
   Genes: CYP2E1 Closed in the default model.

104. MAR07688, EC 2.8.2.1
   PAPS + PNP => 4-nitrophenyl-sulfate + H+ + PAP  (cytosol)
   Genes: SULT1A1 or SULT1A2 or SULT1A4 or SULT1A3 Closed in the default model.

105. MAR08032, EC 1.14.13.-
   debrisoquin + H+ + NADPH + O2 => 4-hydroxy-debrisoquine + H2O + NADP+  (cytosol)
   Genes: CYP2C9 or CYP2C19

106. MAR08034, EC 1.14.13.-
   H+ + NADPH + O2 + PNP => 4-nitrocatechol + H2O + NADP+  (cytosol)
   Genes: CYP2E1 Closed in the default model.

107. MAR08036, EC 1.14.15.3
   H+ + lauric acid + NADPH + O2 => 12-hydroxydodecanoic acid + H2O + NADP+  (cytosol)
   Genes: CYP4A22 or CYP4A11 Closed in the default model.

108. MAR08037, EC 1.14.15.3
   H+ + myristic acid + NADPH + O2 => 14-hydroxytetradecanoic acid + H2O + NADP+  (cytosol)
   Genes: CYP4A22 or CYP4A11 Closed in the default model.

109. MAR08038, EC 1.14.15.3
   H+ + NADPH + O2 + palmitate => 16-hydroxyhexadecanoic acid + H2O + NADP+  (cytosol)
   Genes: CYP4A22 or CYP4A11 Closed in the default model.

110. MAR08040, EC 1.14.14.1
   coumarin + H+ + NADPH + O2 => H2O + NADP+ + umbelliferone  (cytosol)
   Genes: CYP2A13 or CYP2A7 or CYP2A6 Closed in the default model.

111. MAR08043, EC 1.14.14.1
   antipyrine + H+ + NADPH + 0.5 O2 => edaravone + methanol + NADP+  (cytosol)
   Genes: CYP2C18

112. MAR08046, EC 1.14.13.-
   H+ + NADPH + O2 + omeprazole => 5-hydroxy-omeprazole + H2O + NADP+  (cytosol)
   Genes: CYP2C19

113. MAR08049, EC 1.14.14.1
   H+ + NADPH + O2 + paclitaxel => 6-hydroxypaclitaxel + H2O + NADP+  (cytosol)
   Genes: CYP2C8 Closed in the default model.

114. MAR08052, EC 1.14.13.-
   H+ + NADPH + O2 + tolbutamide => 4-hydroxy-tolbutamide + H2O + NADP+  (cytosol)
   Genes: CYP2C9 Closed in the default model.

115. MAR08055, EC 1.14.13.32
   H+ + NADPH + nifedipine + O2 => H2O + hydroxy-nifedipine + NADP+  (cytosol)
   Genes: CYP3A4 Closed in the default model.

116. MAR08059, EC 1.14.14.1
   ebastine + H+ + NADPH + O2 => H2O + hydroxylated-ebastine + NADP+  (endoplasmic reticulum)
   Genes: CYP4F12 Closed in the default model.

117. MAR08596, EC 1.14.13.80
   H+ + limonene + NADPH + O2 => (-)-trans-carveol + H2O + NADP+  (cytosol)
   Genes: CYP2C9 or CYP2C19

118. MAR08598
   H+ + limonene + NADPH + O2 => H2O + NADP+ + perillyl alcohol  (cytosol)
   Genes: CYP2C9 or CYP2C19 Closed in the default model.

119. MAR08601
   (+)-alpha-pinene + H+ + NADPH + O2 => alpha-pinene-oxide + H2O + NADP+  (cytosol)
   Genes: CYP2C9 or CYP2C19 Closed in the default model.

120. MAR09569, EC 3.1.3.1, 3.1.3.2, 3.1.3.41
   4-nitrophenyl-phosphate + H2O => Pi + PNP  (extracellular)
   Genes: ALDH3B1 or ACP3 or ACP5 or ACP2 or ACP4 or ACP1 or PXYLP1 or ALPL or ACP6 or ALPP or ALPG or ALPI or ALDH1A3
   Evidence: PMID 11797369, 1730777, 388794 Closed in the default model.

Boundary reactions, extracellular, closed by default: lovastatin-hydroxyacid form; pitavastatin-M13.

Subsystem: Xenobiotics metabolism